Glucosinolate biosynthesis in Burkholderia cenocepacia HI2424
Subsystem of AGORA2 Burkholderia cenocepacia HI2424, a genome-scale metabolic model of Burkholderia cenocepacia HI2424, version 2.01. It holds 6 reactions and 1 gene.

1. dihomomethionine:2-oxo-acid aminotransferase
   L-2-Amino acid + 2-Oxo-6-methylthiohexanoic acid <=> 2-Oxocarboxylate + Dihomomethionine  (cytosol)
   Genes: WP_011546002.1

2. hexahomomethionine:2-oxo-acid aminotransferase
   L-2-Amino acid + 2-Oxo-10-methylthiodecanoic acid <=> 2-Oxocarboxylate + Hexahomomethionine  (cytosol)
   Genes: WP_011546002.1

3. homomethionine:2-oxo-acid aminotransferase
   2-Oxo-5-methylthiopentanoic acid + L-2-Amino acid <=> 2-Oxocarboxylate + Homomethionine  (cytosol)
   Genes: WP_011546002.1

4. pentahomomethionine:2-oxo-acid aminotransferase
   9-Methylthio-2-nonanoic acid + L-2-Amino acid <=> 2-Oxocarboxylate + Pentahomomethionine  (cytosol)
   Genes: WP_011546002.1

5. tetrahomomethionine:2-oxo-acid aminotransferase
   8-Methylthio-2-octanoic acid + L-2-Amino acid <=> 2-Oxocarboxylate + Tetrahomomethionine  (cytosol)
   Genes: WP_011546002.1

6. trihomomethionine:2-oxo-acid aminotransferase
   2-Oxo-7-methylthioheptanoic acid + L-2-Amino acid <=> 2-Oxocarboxylate + Trihomomethionine  (cytosol)
   Genes: WP_011546002.1